One subsystem of Sco4, a genome-scale metabolic model of Streptomyces coelicolor A3(2): 1 reaction.

- betaine aldehyde hydrate ⇌ H2O + Betaine aldehyde in the cytoplasm. RXN-6268, no gene assigned. PMID 16666370.

Subsystem: choline degradation IV;glycine betaine biosynthesis III (plants)